gluconeogenesis I in Ectocarpus
Subsystem of 16bestgem Ectocarpus sp6 SP, a genome-scale metabolic model of Ectocarpus. It holds 12 reactions and 77 genes.

reaction | equation | compartment | EC | gene rule | PMID
(S)-Malate:NADP+ oxidoreductase(oxaloacetate-decarboxylating) | (S)-malate + NAD+ => pyruvate + CO2 + NADH | cytosol | - | (Ecto_sp6_S_contig147_3877_1) or (Ecto_sp6_S_contig68_15691_1) or (Ecto_sp6_S_contig10_633_1) or (Ecto_sp6_S_contig73_16423_1 and Ecto_sp6_S_contig171_5006_1) | -
2-Phospho-D-glycerate hydro-lyase | 2-phospho-D-glycerate <=> phosphoenolpyruvate + H2O | cytosol | - | (Ecto_sp6_S_contig237_7324_1 and Ecto_sp6_S_contig157_4334_1) or (Ecto_sp6_S_contig13_2699_1) or (Ecto_sp6_S_contig3_9117_1) or (Ecto_sp6_S_contig63_15166_1) | -
ATP:oxaloacetate carboxy-lyase (transphosphorylating) | oxaloacetate + ATP <=> CO2 + phosphoenolpyruvate + ADP | cytosol | - | Ecto_sp6_S_contig8_17041_1 | -
2-Phospho-D-glycerate 2,3-phosphomutase | 2-phospho-D-glycerate <=> 3-phospho-D-glycerate | cytosol | - | (Ecto_sp6_S_contig51_13561_1 and Ecto_sp6_S_contig113_1576_1) or (Ecto_sp6_S_contig123_2365_1 and Ecto_sp6_S_contig123_2366_1) or (Ecto_sp6_S_contig48_12942_1) or (Ecto_sp6_S_contig41_11931_1) or (Ecto_sp6_S_contig16_4455_1) or (Ecto_sp6_S_contig51_13561_1) or (Ecto_sp6_S_contig28_8463_1) or (Ecto_sp6_S_contig14_3541_1) or (Ecto_sp6_S_contig42_12062_1) or (Ecto_sp6_S_contig40_11815_1) or (Ecto_sp6_S_contig61_14999_1) | -
ATP:3-phospho-D-glycerate 1-phosphotransferase | 3-phospho-D-glycerate + ATP <=> 3-phospho-D-glyceroyl phosphate + ADP | cytosol | - | (Ecto_sp6_S_contig3_8855_1 and Ecto_sp6_S_contig263_8068_1) or (Ecto_sp6_S_contig46_12717_1) or (Ecto_sp6_S_contig21_6532_1) or (Ecto_sp6_S_contig9_18250_1) or (Ecto_sp6_S_contig7_16045_1) or (Ecto_sp6_S_contig88_17866_1) or (Ecto_sp6_S_contig85_17681_1) or (Ecto_sp6_S_contig46_12717_1 and Ecto_sp6_S_contig7_16045_1) or (Ecto_sp6_S_contig20_6304_1 and Ecto_sp6_S_contig85_17681_1 and Ecto_sp6_S_contig20_6305_1) or (Ecto_sp6_S_contig39_11115_1) or (Ecto_sp6_S_contig88_17866_1 and Ecto_sp6_S_contig88_17865_1) or (Ecto_sp6_S_contig88_17865_1) | -
D-Glyceraldehyde-3-phosphate:NAD+ oxidoreductase(phosphorylating) | NAD+ + D-glyceraldehyde 3-phosphate + phosphate <=> H+ + 3-phospho-D-glyceroyl phosphate + NADH | cytosol | - | (Ecto_sp6_S_contig136_3276_1) or (Ecto_sp6_S_contig71_16279_1) or (Ecto_sp6_S_contig95_18599_1) or (Ecto_sp6_S_contig65_15366_1) or (Ecto_sp6_S_contig12_2167_1) or (Ecto_sp6_S_contig62_15058_1) or (Ecto_sp6_S_contig136_3276_1 and Ecto_sp6_S_contig71_16279_1) or (Ecto_sp6_S_contig43_12181_1) | -
1,6-Diphosphofructose aldolase | β-D-fructofuranose 1,6-bisphosphate <=> D-glyceraldehyde 3-phosphate + glycerone phosphate | cytosol | - | (Ecto_sp6_S_contig27_8200_1) or (Ecto_sp6_S_contig64_15276_1) or (Ecto_sp6_S_contig115_1728_1) or (Ecto_sp6_S_contig10_429_1) or (Ecto_sp6_S_contig9_18157_1) or (Ecto_sp6_S_contig39_11072_1) or (Ecto_sp6_S_contig41_11887_1) or (Ecto_sp6_S_contig23_7218_1) or (Ecto_sp6_S_contig104_961_1) or (Ecto_sp6_S_contig10_519_1) or (Ecto_sp6_S_contig41_11887_1 and Ecto_sp6_S_contig9_18157_1) or (Ecto_sp6_S_contig43_12245_1) | -
D-Glyceraldehyde-3-phosphate ketol-isomerase | D-glyceraldehyde 3-phosphate <=> glycerone phosphate | cytosol | - | (Ecto_sp6_S_contig43_12181_1) or (Ecto_sp6_S_contig71_16279_1) or (Ecto_sp6_S_contig5_13169_1 and Ecto_sp6_S_contig413_12010_1) or (Ecto_sp6_S_contig413_12010_1) or (Ecto_sp6_S_contig85_17681_1) | -
D-fructose 1,6-diphosphatase | β-D-fructofuranose 1,6-bisphosphate + H2O => β-D-fructofuranose 6-phosphate + phosphate | cytosol | - | (Ecto_sp6_S_contig12_2195_1) or (Ecto_sp6_S_contig32_9644_1) or (Ecto_sp6_S_contig1_288_1) or (Ecto_sp6_S_contig32_9644_1 and Ecto_sp6_S_contig12_2195_1) or (Ecto_sp6_S_contig121_2301_1) or (Ecto_sp6_S_contig45_12550_1) or (Ecto_sp6_S_contig118_1871_1) or (Ecto_sp6_S_contig47_12806_1) or (Ecto_sp6_S_contig33_9974_1) | -
beta-D-Glucose 6-phosphate ketol-isomerase | α-D-glucose 6-phosphate <=> β-D-fructofuranose 6-phosphate | cytosol | - | (Ecto_sp6_S_contig276_8315_1 and Ecto_sp6_S_contig8_16970_1) or (Ecto_sp6_S_contig145_3831_1 and Ecto_sp6_S_contig291_8710_1) or (Ecto_sp6_S_contig171_5008_1) or (Ecto_sp6_S_contig8_17175_1) or (Ecto_sp6_S_contig171_5008_1 and Ecto_sp6_S_contig291_8710_1 and Ecto_sp6_S_contig145_3831_1) or (Ecto_sp6_S_contig145_3831_1) or (Ecto_sp6_S_contig291_8710_1) or (Ecto_sp6_S_contig291_8709_1) | -
(S)-malate:NAD+ oxidoreductase | (S)-malate + NAD+ <=> oxaloacetate + NADH + H+ | cytosol | - | (Ecto_sp6_S_contig156_4311_1) or (Ecto_sp6_S_contig19_5489_1) or (Ecto_sp6_S_contig41_12001_1) or (Ecto_sp6_S_contig25_7593_1) or (Ecto_sp6_S_contig8_17078_1) | -
(S)-Malate:NADP+ oxidoreductase(oxaloacetate-decarboxylating) | (S)-malate + NADP+ => pyruvate + CO2 + NADPH | cytosol | - | (Ecto_sp6_S_contig68_15691_1) or (Ecto_sp6_S_contig2_6077_1) or (Ecto_sp6_S_contig147_3877_1) or (Ecto_sp6_S_contig10_633_1) or (Ecto_sp6_S_contig73_16423_1 and Ecto_sp6_S_contig171_5006_1) or (Ecto_sp6_S_contig2_6076_1) | -